uh2_transposed_filled_constrained (YahyaFarooqi/AntiGEM), a genome-scale metabolic model of Bacillus subtilis subsp. subtilis str. 168: subsystems with one or two reactions
The model file names no subsystems; reactions are grouped by the subsystem or pathway that their identifiers have in BiGG, VMH, KEGG or MetaCyc, so a group may be only a fragment of its pathway.

Ubiquinone and other terpenoid-quinone biosynthesis
1. 2 succinyl 6 hydroxy 2 4 cyclohexadiene 1 carboxylate synthase (2S6HCCi), EC 4.1.1.71, 4.2.99.20, 2.5.1.64, 2.2.1.9, 4.1.3.-
   2-Oxoglutarate + H+ + Isochorismate → 2-Succinyl-6-hydroxy-2,4-cyclohexadiene-1-carboxylate + CO2 + Pyruvate  (cytosol)
   Genes: menD

Fructose and mannose metabolism
1. D Fructose 1 phosphate D glyceraldehyde 3 phosphate lyase (FBA2), EC 4.1.2.13
   D-Fructose 1-phosphate ⇌ Dihydroxyacetone phosphate + D-Glyceraldehyde  (cytosol)
   Genes: fbaA or iolJ

Pyruvate metabolism
1. Acetate kinase (ACKr), EC 2.7.2.15, 2.7.2.1
   Acetate + ATP ⇌ Acetyl phosphate + ADP  (cytosol)
   Genes: ackA

Carbohydrate Metabolism
1. Acetolactate decarboxylase (ACLDC), EC 4.1.1.5
   (S)-2-Acetolactate + H+ → R Acetoin + CO2  (cytosol)
   Genes: alsD

Sulfur metabolism
1. Adenosine 5'-phosphosulfate reductase; (APSR), EC 1.8.4.10
   Adenosine 5'-phosphosulfate + Reduced thioredoxin → AMP + 2 H+ + Sulfite + Oxidized thioredoxin  (cytosol)
   Genes: cysH

Alternate Carbon, Butanediol Metabolism
1. Acetoin dehydrogenase (ACTD2)
   R Acetoin + CoA + NAD+ → Acetaldehyde + Acetyl-CoA + H+ + NADH  (cytosol)
   Genes: (acuA and acuB and acuC) or (acoA and acoB and acoC and acoL)

Coenzymes and prosthetic groups
1. 1 4 dihydroxy 2 naphthoate octaprenyltransferase (DHNAOT7)
   1,4-Dihydroxy-2-naphthoate + All-trans-Heptaprenyl diphosphate + NAD+ → 2 Demethylmenaquinone 7 + CO2 + NADH + Diphosphate  (cytosol)
   Genes: menA
2. S adenosylmethione2 demthylmenaquinone methyltransferase  menaquinone 7 (AMMQT7)
   2 Demethylmenaquinone 7 + S-Adenosyl-L-methionine + NADPH → S-Adenosyl-L-homocysteine + Menaquinol 7 + NADP+  (cytosol)
   Genes: menG

Purine metabolism (De novo)
1. Phosphoribosylaminoimidazole carboxylase  ATP dependent (AIRC1)
   5-amino-1-(5-phospho-D-ribosyl)imidazole + ATP + CO2 + H2O → 5-amino-1-(5-phospho-D-ribosyl)imidazole-4-carboxylate + ADP + 2 H+ + Phosphate  (cytosol)
   Genes: purE and purK

Biomass and maintenance functions
1. ATP maintenance requirement (ATPM), EC 3.6.1.5, 3.6.3.34, 3.6.3.20, 3.6.3.53, 3.6.3.8, 3.6.3.32, 3.6.4.12, 3.6.3.48, 3.6.3.40, 3.6.3.9, 3.6.3.23, 3.6.3.22, 3.6.3.54, 3.6.3.1, 3.6.1.8, 3.6.3.29, 3.6.3.17, 3.6.3.50, 3.6.3.39, 3.6.3.19, 3.6.3.4, 3.6.3.35, 3.6.3.16, 3.6.4.4, 3.6.3.37, 3.6.4.8, 3.6.3.31, 3.6.3.6, 3.6.4.5, 3.6.3.52, 3.6.3.2, 3.6.3.14, 3.6.3.51, 3.6.3.25, 3.6.3.38, 3.6.3.33, 3.6.3.43, 3.6.4.10, 3.6.4.13, 3.6.3.3, 3.6.3.10, 3.6.3.24, 3.6.3.44, 3.6.3.15, 3.6.3.5, 3.6.1.3, 3.6.1.15, 3.6.4.2, 3.6.4.3, 3.6.3.42, 3.6.3.11, 3.6.3.28, 3.6.3.30, 3.6.4.1, 3.6.4.11, 3.6.3.47, 3.6.4.6, 3.6.3.36, 3.6.3.21, 3.6.3.12, 3.6.3.18, 3.6.3.26, 3.6.3.27, 3.6.3.7, 3.6.4.9, 3.6.4.7, 3.6.3.46, 3.6.3.41, 3.6.3.49
   ATP + H2O → ADP + H+ + Phosphate  (cytosol)
2. B subtilis biomass  demand (BIOMASS_BS_10)
   0.000367 10-Formyltetrahydrofolate + 0.266902 L-Alanine + 0.00467 AMP + 0.193021 L-Arginine + 0.147987 L-Asparagine + 0.148014 L-Aspartate + 105.053 ATP + 0.003205 Calcium + 5e-06 Cardiolipin B subtilis + 0.000251 CDP + 0.001042 CMP + 0.038902 CTP + 0.05699 L-Cysteine + 0.00011 Diglucosyl 1 2 diacylglycerol + 0.022982 DATP + 0.01738 DCTP + 0.017398 DGTP + 0.022899 DTTP + 0.00345 Iron (Fe3+) + 0.00018 GDP + 0.260335 L-Glutamine + 0.260378 L-Glutamate + 0.408288 Glycine + 0.000503 GMP + 0.003624 Glycerol teichoic acid n45 unlinked unsubstituted + 0.002347 Glycerol teichoic acid n45 unlinked D ala substituted + 0.001819 Glycerol teichoic acid n45 unlinked glucose substituted + 0.062667 GTP + 105 H2O + 0.081739 L-Histidine + 0.269905 L-Isoleucine + 0.706312 Potassium + 0.346445 L-Leucine + 7e-06 Lipoteichoic acid n24 linked glucose substituted + 6e-06 Lipoteichoic acid n24 linked N acetyl D glucosamine + 1.8e-05 Lipoteichoic acid n24 linked D alanine substituted + 1.5e-05 Lipoteichoic acid n24 linked unsubstituted + 0.323093 L-Lysine + 2.2e-05 Lysylphophatidylglycerol + 8.6e-05 Monoglucosyl 1 2 diacylglycerol + 0.113326 L-Methionine + 0.101714 Magnesium + 0.000266 Menaquinol 7 + 0.016164 NAD+ + 0.000934 NADP+ + 0.000216 NADPH + 0.101817 Peptidoglycan subunit of Bacillus subtilis + 0.000176 Phosphatidylglycerol B subtils + 0.175939 L-Phenylalanine + 0.000918 Diphosphate + 0.160642 L-Proline + 0.00056 Phosphatidylethanolamine B subtilis + 0.216213 L-Serine + 6.6e-05 Triglucosyl 1 2 diacylglycerol + 0.003112 Minor teichoic acid acetylgalactosamine glucose phosphate n30 + 0.186317 L-Threonine + 0.054336 L-Tryptophan + 0.110824 L-Tyrosine + 0.041501 UTP + 0.306734 L-Valine → 104.997 ADP + 105 H+ + 104.986 Phosphate  (cytosol)

Oxidative Phosphorylation
1. ATP synthase (four protons for one ATP) (ATPS4r), EC 3.6.3.14
   ADP [cytosol] + 4 H+ [extracellular space] + Phosphate [cytosol] ⇌ ATP [cytosol] + H2O [cytosol] + 3 H+ [cytosol]
   Genes: atpI and atpB and atpE and atpF and atpH and atpA and atpG and atpD and atpC
2. Thioredoxin reductase (NADPH) (TRDR), EC 1.8.1.9, 1.6.4.5
   H+ + NADPH + Oxidized thioredoxin → NADP+ + Reduced thioredoxin  (cytosol)
   Genes: trxB or trxBB or ffoR

Nucleotide Metabolism
1. CTP synthase  NH3 (CTPS1), EC 6.3.4.2
   ATP + Ammonium + UTP → ADP + CTP + 2 H+ + Phosphate  (cytosol)
   Genes: pyrG
2. 5-Methylcytosine aminohydrolase (MCSNAH), EC 3.5.4.1
   5-Methylcytosine + H2O + H+ ⇌ Ammonium + Thymine  (cytosol)
   Genes: tadA

ROS Detoxification
1. Catalase (CAT), EC 1.11.1.21, 1.11.1.6
   2 Hydrogen peroxide → 2 H2O + O2  (cytosol)
   Genes: katA or katE or katX

Cholesterol metabolism
1. Farnesyltranstransferase (FRTT), EC 2.5.1.29
   Farnesyl diphosphate + Isopentenyl diphosphate → Geranylgeranyl diphosphate + Diphosphate  (cytosol)

Purine metabolism
1. Deoxyguanosine kinase (DGNSK), EC 2.7.1.74, 2.7.1.145, 2.7.1.113
   ATP + Deoxyguanosine → ADP + DGMP + H+  (cytosol)
   Genes: dgk
2. Deoxyadenosine kinase (DADNK), EC 2.7.1.74, 2.7.1.145, 2.7.1.76
   ATP + Deoxyadenosine → ADP + DAMP + H+  (cytosol)
   Genes: dck

Terpenoid backbone biosynthesis
1. Geranylgeranyltranstransferase (GGTT), EC 2.5.1.81
   Geranylgeranyl diphosphate + Isopentenyl diphosphate → All trans Pentaprenyl diphosphate + Diphosphate  (cytosol)
2. Trans pentaprenyltranstransferase (PPTT), EC 2.5.1.-
   Isopentenyl diphosphate + All trans Pentaprenyl diphosphate → All trans Hexaprenyl diphosphate + Diphosphate  (cytosol)

Folate biosynthesis
1. Dihydroneopterin aldolase (DHNPA_1)
   Dihydroneopterin → 2 Amino 4 hydroxy 6 hydroxymethyl 7 8 dihydropteridine + Glycolaldehyde  (cytosol)
   Genes: folB

Butanoate metabolism
1. HCO3 equilibration reaction (HCO3E), EC 4.2.1.1
   CO2 + H2O ⇌ H+ + Bicarbonate  (cytosol)

Teichoic acid biosynthesis
1. Glycerol-3-phosphate cytidylyltransferase (G3PCT), EC 2.7.7.39
   CTP + Glycerol 3-phosphate + H+ → CDPglycerol + Diphosphate  (cytosol)
   Genes: tagD
2. Trans-hexaprenyltranstransferase (HEXTT), EC 2.5.1.-
   All trans Hexaprenyl diphosphate + Isopentenyl diphosphate → All-trans-Heptaprenyl diphosphate + Diphosphate  (cytosol)
   Genes: hepS and hepT

Glycerophospholipid metabolism
1. Glycerol 3 phosphate dehydrogenase  NAD (G3PD1ir), EC 1.1.1.8, 1.1.1.94
   Dihydroxyacetone phosphate + H+ + NADH ⇌ Glycerol 3-phosphate + NAD+  (cytosol)
   Genes: gpsA

Glutamate metabolism
1. Glutamine synthetase (GLNS), EC 6.3.1.2
   ATP + L-Glutamate + Ammonium → ADP + L-Glutamine + H+ + Phosphate  (cytosol)
   Genes: glnA
2. Glutamate dehydrogenase  NAD (GLUDxi), EC 1.4.1.3, 1.4.1.2, 1.4.1.4
   L-Glutamate + H2O + NAD+ → 2-Oxoglutarate + H+ + NADH + Ammonium  (cytosol)
   Genes: gudB or rocG

Glyoxylate and dicarboxylate metabolism
1. Glycolate oxidase (GLYCTO1), EC 1.1.3.15
   Glycolate + O2 → Glyoxylate + Hydrogen peroxide  (cytosol)
   Genes: glcD
2. Glyoxylate oxidase (GLXO1)
   Glyoxylate + H2O + NAD+ → 2 H+ + NADH + Oxalate  (cytosol)
   Genes: dhaS or aldY or aldX

Pyrimidine metabolism
1. Pyrimidine-nucleoside phosphorylase (cytosine) (PYNP1), EC 2.4.2.2
   Cytosine + Alpha-D-Ribose 1-phosphate ⇌ Cytidine + Phosphate  (cytosol)
   Genes: pdp

Anaplerotic Reactions
1. Inorganic diphosphatase (PPA), EC 3.6.1.1
   H2O + Diphosphate → H+ + 2 Phosphate  (cytosol)
   Genes: ppaC
2. Phosphoenolpyruvate carboxykinase (PPCK), EC 4.1.1.49
   ATP + Oxaloacetate → ADP + CO2 + Phosphoenolpyruvate  (cytosol)
   Genes: pckA

Nucleotides
1. Sulfate adenylyltransferase (SADT), EC 2.7.7.4
   ATP + H+ + Sulfate ⇌ Adenosine 5'-phosphosulfate + Diphosphate  (cytosol)
   Genes: sat

Carbohydrates and related molecules
1. Succinate dehydrogenase (SUCD5_BS)
   FADH2 [cytosol] + 2 H+ [extracellular space] + Menaquinone 7 [cytosol] → FAD [cytosol] + 2 H+ [cytosol] + Menaquinol 7 [cytosol]
   Genes: sdhC and sdhA and sdhB

Phosphate and sulfur
1. Sulfite reductase  NADPH2 (SULR_1), EC 1.8.1.2
   3 H2O + Hydrogen sulfide + 3 NADP+ ⇌ 4 H+ + 3 NADPH + Sulfite  (cytosol)
   Genes: cysI or cysJ

Aminosugars metabolism
1. UDP N acetylglucosamine 4 epimerase (UAG4E), EC 5.1.3.7, 5.1.3.2
   UDP-N-acetyl-D-glucosamine → UDP N acetyl D galactosamine  (cytosol)
   Genes: ytcB or galE